Gut microbiome atlas model msp_0475: Lipopolysaccharide biosynthesis
Organism: Prevotella sp. CAG:891 (metagenomic species pangenome msp_0475)
14 reactions.
The model file names no subsystems; reactions are grouped by the subsystem or pathway that their identifiers have in BiGG, VMH, KEGG or MetaCyc, so a group may be only a fragment of its pathway.

- H2O + Phosphoenolpyruvate + D-Arabinose5-phosphate → Phosphate + H+ + 3-Deoxy-D-manno-octulosonate8-phosphate in the cytosol. 2-Dehydro-3-deoxy-D-octonate-8-phosphate (EC 2.5.1.55, 4.1.2.16), no gene assigned.
- H2O + 3-Deoxy-D-manno-octulosonate8-phosphate → Phosphate + H+ + KDO in the cytosol. 3-Deoxy-D-manno-octulosonate-8-phosphate 8-phosphohydrolase (EC 3.1.3.45), no gene assigned.
- CTP + KDO → PPi + CMP-KDO in the cytosol. CTP:3-deoxy-D-manno-octulosonate cytidylyltransferase (EC 2.7.7.38), no gene assigned.
- CMP-KDO + Lipid IV(A) ⇌ CMP + KDO-lipid IV(A) in the cytosol. 3-deoxy-D-manno-octulosonic acid transferase (EC 2.-.-.-), no gene assigned.
- CMP-KDO + KDO-lipid IV(A) ⇌ CMP + kdo2-lipid iva in the cytosol. 3-deoxy-D-manno-octulosonic acid transferase (EC 2.-.-.-), no gene assigned.
- kdo2-lipid iva + Dodecanoyl-ACP → Lauroyl-KDO2-lipid IV(A) + ACP in the cytosol. Endotoxin Synthesis (lauroyl transferase) (EC 2.3.1.-), no gene assigned.
- ATP + D-Glycero-D-manno-heptose1-phosphate ⇌ PPi + ADP-D-glycero-D-manno-heptose in the cytosol. D-glycero-D-manno-hepose 1-phosphate adenyltransferase (EC 2.7.-.-, 2.7.7.-), no gene assigned.
- Sedoheptulose7-phosphate ⇌ D-Glycero-D-manno-heptose7-phosphate in the cytosol. sedoheptulose 7-phosphate isomerase (EC 5.-.-.-), no gene assigned.
- UDP-N-acetylglucosamine + HMA → UDP-3-O-(beta-hydroxymyristoyl)-N-acetylglucosamine + ACP in the cytosol. (R)-3-Hydroxytetradecanoly-[acyl-carrier-protein]:UDP-N-acetyl- (EC 2.3.1.129), no gene assigned.
- H2O + UDP-3-O-(beta-hydroxymyristoyl)-N-acetylglucosamine → Acetate + UDP-3-O-(beta-hydroxymyristoyl)-D-glucosamine in the cytosol. UDP-3-O-acetylglucosamine deacetylase (EC 3.5.1.-), no gene assigned.
- UDP-3-O-(beta-hydroxymyristoyl)-D-glucosamine + HMA → H+ + UDP-2,3-bis(3-hydroxytetradecanoyl)glucosamine + ACP in the cytosol. UDP-3-O-(3-hydroxymyristoyl)glucosamine acyltransferase (EC 2.3.1.-), no gene assigned.
- H2O + UDP-2,3-bis(3-hydroxytetradecanoyl)glucosamine → UMP + Lipid X in the cytosol. UDP-2,3-bis(3-hydroxytetradecanoyl)glucosamine diphosphatase (EC 3.6.1.-), no gene assigned.
- UDP-2,3-bis(3-hydroxytetradecanoyl)glucosamine + Lipid X ⇌ UDP + Lipid A disaccharide in the cytosol. UDP-2,3-bis(3-hydroxytetradecanoyl)-beta-D-glucosamine:2,3-bis-(3- (EC 2.4.1.182), no gene assigned.
- ATP + Lipid A disaccharide → ADP + Lipid IV(A) in the cytosol. ATP:2,3,2',3'-tetrakis(3-hydroxytetradecanoyl)-D-glucosaminyl-beta- (EC 2.7.1.130), no gene assigned.